MetaCyc:pyrimidine deoxyribonucleotides de novo biosynthesis I in Arabidopsis thaliana
Subsystem of Model Exported from COBRA Toolbox (emilpaulitz/PCM), a genome-scale metabolic model of Arabidopsis thaliana. It holds 5 reactions and 3 genes.

1. ATP:dCDP phosphotransferase, EC 2.7.4.6
   Adenosine 5-triphosphate + H+, proton + dCDP <-> Adenosine 5-diphosphate + dCTP  (chloroplast)
   Genes: NDPK3 or NDPK2 or AT4G23900
   Rhea 27678, 27679; KEGG R02326; MetaNetX MNXR101939

2. ATP:dTDP phosphotransferase, EC 2.7.4.6
   Adenosine 5-triphosphate + H+, proton + dTDP <-> Adenosine 5-diphosphate + dTTP  (chloroplast)
   Genes: NDPK3 or NDPK2 or AT4G23900
   Rhea 27682, 27683; KEGG R02093; MetaNetX MNXR101937

3. ATP:dUDP phosphotransferase, EC 2.7.4.6
   Adenosine 5-triphosphate + dUDP <-> Adenosine 5-diphosphate + dUTP  (chloroplast)
   Genes: NDPK3 or NDPK2 or AT4G23900
   Rhea 28582, 28583; KEGG R02331; MetaNetX MNXR101938

4. dUTP nucleotidohydrolase, EC 3.6.1.23
   H2O, water + H+, proton + dUTP -> Diphosphate, Pyrophosphate + dUMP  (chloroplast)
   Genes: unknown gene
   Rhea 10248, 10249; KEGG R02100; MetaNetX MNXR97822
   Note: Evidence and GPR from Uniprot or BRENDA

5. ATP:dTMP phosphotransferase, EC 2.7.4.12, 2.7.4.9
   Adenosine 5-triphosphate + H+, proton + dTMP -> Adenosine 5-diphosphate + dTDP  (chloroplast)
   Rhea 13517, 13518; KEGG R02094; MetaNetX MNXR97804
   Note: Imported from aragem model, gpr from Uniprot